One subsystem of AGORA2 Escherichia coli KTE203, a genome-scale metabolic model of Escherichia coli KTE203, version 2.01: 1161 reactions (part 6 of 6).

- SCH 488128 [extracellular space] <-> SCH 488128 [periplasm]. SCH 488128 diffusion extracellular to periplasm, no gene assigned.
- H+ [periplasm] + SCH 488128 [periplasm] -> H+ [cytosol] + SCH 488128 [cytosol]. Glucuronate transport in via proton symport SCH 488128, periplasmatic, no gene assigned.
- SCH 57871 Glucuronide [extracellular space] <-> SCH 57871 Glucuronide [periplasm]. SCH 57871 Glucuronide diffusion extracellular to periplasm, no gene assigned.
- H+ [periplasm] + SCH 57871 Glucuronide [periplasm] -> H+ [cytosol] + SCH 57871 Glucuronide [cytosol]. Glucuronate transport in via proton symport SCH 57871 Glucuronide, periplasmatic, no gene assigned.
- SCH 57871 [cytosol] -> SCH 57871 [periplasm]. beta-glucuronidase reaction product export SCH 57871, periplasmatic, no gene assigned.
- SCH 57871 [extracellular space] <-> SCH 57871 [periplasm]. SCH 57871 diffusion extracellular to periplasm, no gene assigned.
- selenite [extracellular space] <-> selenite [periplasm]. selenite diffusion extracellular to periplasm, no gene assigned.
- selenate [extracellular space] <-> selenate [periplasm]. selenate diffusion extracellular to periplasm, no gene assigned.
- D-serine [extracellular space] <-> D-serine [periplasm]. D-serine diffusion extracellular to periplasm, no gene assigned.
- H+ [periplasm] + D-serine [periplasm] <-> H+ [cytosol] + D-serine [cytosol]. d_Serine transport via proton symport, periplasmatic, no gene assigned.
- L-serine [extracellular space] <-> L-serine [periplasm]. L-serine diffusion extracellular to periplasm, no gene assigned.
- H+ [periplasm] + L-serine [periplasm] -> H+ [cytosol] + L-serine [cytosol]. Major Facilitator (Mfs) Tcdb:2.A.18.8.1, periplasmatic, no gene assigned.
- L-serine [periplasm] <-> L-serine [cytosol]. Major Facilitator (Mfs) Tcdb:2.A.1.44.1, periplasmatic, no gene assigned.
- Nw 1689 Acyl Glucuronide [extracellular space] <-> Nw 1689 Acyl Glucuronide [periplasm]. Nw 1689 Acyl Glucuronide diffusion extracellular to periplasm, no gene assigned.
- H+ [periplasm] + Nw 1689 Acyl Glucuronide [periplasm] -> H+ [cytosol] + Nw 1689 Acyl Glucuronide [cytosol]. Glucuronate transport in via proton symport Nw 1689 Acyl Glucuronide, periplasmatic, no gene assigned.
- Nw 1689 (N-Dealkylated Safinamide) [cytosol] -> Nw 1689 (N-Dealkylated Safinamide) [periplasm]. beta-glucuronidase reaction product export Nw 1689 (N-Dealkylated Safinamide), periplasmatic, no gene assigned.
- Nw 1689 (N-Dealkylated Safinamide) [extracellular space] <-> Nw 1689 (N-Dealkylated Safinamide) [periplasm]. Nw 1689 (N-Dealkylated Safinamide) diffusion extracellular to periplasm, no gene assigned.
- Sulfathiazole Glucuronide [extracellular space] <-> Sulfathiazole Glucuronide [periplasm]. Sulfathiazole Glucuronide diffusion extracellular to periplasm, no gene assigned.
- H+ [periplasm] + Sulfathiazole Glucuronide [periplasm] -> H+ [cytosol] + Sulfathiazole Glucuronide [cytosol]. Glucuronate transport in via proton symport Sulfathiazole Glucuronide, periplasmatic, no gene assigned.
- Sulfathiazole [cytosol] -> Sulfathiazole [periplasm]. beta-glucuronidase reaction product export Sulfathiazole, periplasmatic, no gene assigned.
- Sulfathiazole [extracellular space] <-> Sulfathiazole [periplasm]. Sulfathiazole diffusion extracellular to periplasm, no gene assigned.
- Siroheme [extracellular space] <-> Siroheme [periplasm]. Siroheme diffusion extracellular to periplasm, no gene assigned.
- ATP [cytosol] + H2O [cytosol] + Siroheme [periplasm] -> ADP [cytosol] + H+ [cytosol] + phosphate [cytosol] + Siroheme [cytosol]. Siroheme transport via ABC system, periplasmatic, no gene assigned.
- simvastatin-acyl-glucuronide [extracellular space] <-> simvastatin-acyl-glucuronide [periplasm]. simvastatin-acyl-glucuronide diffusion extracellular to periplasm, no gene assigned.
- H+ [periplasm] + simvastatin-acyl-glucuronide [periplasm] -> H+ [cytosol] + simvastatin-acyl-glucuronide [cytosol]. Glucuronate transport in via proton symport simvastatin-acyl-glucuronide, periplasmatic, no gene assigned.
- 2-Sulfamoylacetylphenol Glucuronide [extracellular space] <-> 2-Sulfamoylacetylphenol Glucuronide [periplasm]. 2-Sulfamoylacetylphenol Glucuronide diffusion extracellular to periplasm, no gene assigned.
- H+ [periplasm] + 2-Sulfamoylacetylphenol Glucuronide [periplasm] -> H+ [cytosol] + 2-Sulfamoylacetylphenol Glucuronide [cytosol]. Glucuronate transport in via proton symport 2-Sulfamoylacetylphenol Glucuronide, periplasmatic, no gene assigned.
- 2-Sulfamoylacetylphenol [cytosol] -> 2-Sulfamoylacetylphenol [periplasm]. beta-glucuronidase reaction product export 2-Sulfamoylacetylphenol, periplasmatic, no gene assigned.
- 2-Sulfamoylacetylphenol [extracellular space] <-> 2-Sulfamoylacetylphenol [periplasm]. 2-Sulfamoylacetylphenol diffusion extracellular to periplasm, no gene assigned.
- simvastatin dihydroxy acid form [cytosol] -> simvastatin dihydroxy acid form [periplasm]. beta-glucuronidase reaction product export simvastatin dihydroxy acid form, periplasmatic, no gene assigned.
- simvastatin dihydroxy acid form [extracellular space] <-> simvastatin dihydroxy acid form [periplasm]. simvastatin dihydroxy acid form diffusion extracellular to periplasm, no gene assigned.
- SN38 glucuronide [extracellular space] <-> SN38 glucuronide [periplasm]. SN38 glucuronide diffusion extracellular to periplasm, no gene assigned.
- H+ [periplasm] + SN38 glucuronide [periplasm] -> H+ [cytosol] + SN38 glucuronide [cytosol]. Glucuronate transport in via proton symport SN38 glucuronide, periplasmatic, no gene assigned.
- SN-38 [cytosol] -> SN-38 [periplasm]. beta-glucuronidase reaction product export SN-38 (active metabolite of irinotecan), periplasmatic, no gene assigned.
- SN-38 [extracellular space] <-> SN-38 [periplasm]. SN-38 diffusion extracellular to periplasm, no gene assigned.
- sulfate [extracellular space] <-> sulfate [periplasm]. sulfate diffusion extracellular to periplasm, no gene assigned.
- H+ [periplasm] + sulfate [periplasm] <-> H+ [cytosol] + sulfate [cytosol]. sulfate transport in via proton symport, periplasmatic, no gene assigned.
- ATP [cytosol] + H2O [cytosol] + sulfate [periplasm] -> ADP [cytosol] + H+ [cytosol] + phosphate [cytosol] + sulfate [cytosol]. sulfate transport via ABC system, periplasmatic (EC 3.6.3.25), no gene assigned.
- Spermidine [extracellular space] <-> Spermidine [periplasm]. Spermidine diffusion extracellular to periplasm, no gene assigned.
- ATP [cytosol] + H2O [cytosol] + Spermidine [periplasm] -> ADP [cytosol] + H+ [cytosol] + phosphate [cytosol] + Spermidine [cytosol]. spermidine transport via ABC system, periplasmatic (EC 3.6.3.31), no gene assigned.
- Sulfinpyrazone Glucuronide [extracellular space] <-> Sulfinpyrazone Glucuronide [periplasm]. Sulfinpyrazone Glucuronide diffusion extracellular to periplasm, no gene assigned.
- H+ [periplasm] + Sulfinpyrazone Glucuronide [periplasm] -> H+ [cytosol] + Sulfinpyrazone Glucuronide [cytosol]. Glucuronate transport in via proton symport Sulfinpyrazone Glucuronide, periplasmatic, no gene assigned.
- Sulfinpyrazone Sulfone Glucuronide [extracellular space] <-> Sulfinpyrazone Sulfone Glucuronide [periplasm]. Sulfinpyrazone Sulfone Glucuronide diffusion extracellular to periplasm, no gene assigned.
- H+ [periplasm] + Sulfinpyrazone Sulfone Glucuronide [periplasm] -> H+ [cytosol] + Sulfinpyrazone Sulfone Glucuronide [cytosol]. Glucuronate transport in via proton symport Sulfinpyrazone Sulfone Glucuronide, periplasmatic, no gene assigned.
- Sulfinpyrazone Sulfone [cytosol] -> Sulfinpyrazone Sulfone [periplasm]. beta-glucuronidase reaction product export Sulfinpyrazone Sulfone, periplasmatic, no gene assigned.
- Sulfinpyrazone Sulfone [extracellular space] <-> Sulfinpyrazone Sulfone [periplasm]. Sulfinpyrazone Sulfone diffusion extracellular to periplasm, no gene assigned.
- Sulfinpyrazone [cytosol] -> Sulfinpyrazone [periplasm]. beta-glucuronidase reaction product export Sulfinpyrazone, periplasmatic, no gene assigned.
- Sulfinpyrazone [extracellular space] <-> Sulfinpyrazone [periplasm]. Sulfinpyrazone diffusion extracellular to periplasm, no gene assigned.
- Sitagliptin M3 (Ether Glucuronide Conjugate Of A Hydroxylated Derivative) [extracellular space] <-> Sitagliptin M3 (Ether Glucuronide Conjugate Of A Hydroxylated Derivative) [periplasm]. Sitagliptin M3 (Ether Glucuronide Conjugate Of A Hydroxylated Derivative) diffusion extracellular to periplasm, no gene assigned.
- H+ [periplasm] + Sitagliptin M3 (Ether Glucuronide Conjugate Of A Hydroxylated Derivative) [periplasm] -> H+ [cytosol] + Sitagliptin M3 (Ether Glucuronide Conjugate Of A Hydroxylated Derivative) [cytosol]. Glucuronate transport in via proton symport Sitagliptin M3 (Ether Glucuronide Conjugate Of A Hydroxylated Derivative), periplasm... <Preview truncated at 128 characters>, no gene assigned.
- Sitagliptin M4 (N-Carbomyl Glucuronide Conjugate) [extracellular space] <-> Sitagliptin M4 (N-Carbomyl Glucuronide Conjugate) [periplasm]. Sitagliptin M4 (N-Carbomyl Glucuronide Conjugate) diffusion extracellular to periplasm, no gene assigned.
- H+ [periplasm] + Sitagliptin M4 (N-Carbomyl Glucuronide Conjugate) [periplasm] -> H+ [cytosol] + Sitagliptin M4 (N-Carbomyl Glucuronide Conjugate) [cytosol]. Glucuronate transport in via proton symport Sitagliptin M4 (N-Carbomyl Glucuronide Conjugate), periplasmatic, no gene assigned.
- Sitagliptin [cytosol] -> Sitagliptin [periplasm]. beta-glucuronidase reaction product export Sitagliptin, periplasmatic, no gene assigned.
- Sitagliptin [extracellular space] <-> Sitagliptin [periplasm]. Sitagliptin diffusion extracellular to periplasm, no gene assigned.
- Stachyose [extracellular space] <-> Stachyose [periplasm]. Stachyose diffusion extracellular to periplasm, no gene assigned.
- ATP [cytosol] + H2O [cytosol] + Stachyose [periplasm] -> ADP [cytosol] + H+ [cytosol] + phosphate [cytosol] + Stachyose [cytosol]. stachyose transport via ABC system (import), periplasmatic, no gene assigned.
- Sucrose [extracellular space] <-> Sucrose [periplasm]. Sucrose diffusion extracellular to periplasm, no gene assigned.
- Phosphoenolpyruvate [cytosol] + Sucrose [periplasm] -> Pyruvate [cytosol] + Sucrose 6-phosphate [cytosol]. sucrose transport via PEP:Pyr PTS, periplasmatic, no gene assigned.
- sulfoacetate [extracellular space] <-> sulfoacetate [periplasm]. sulfoacetate diffusion extracellular to periplasm, no gene assigned.
- ATP [cytosol] + H2O [cytosol] + sulfoacetate [periplasm] -> ADP [cytosol] + H+ [cytosol] + phosphate [cytosol] + sulfoacetate [cytosol]. sulfoacetate transport via ABC system, periplasmatic, no gene assigned.
- S-4-Hydroxywarfarin Glucuronate [extracellular space] <-> S-4-Hydroxywarfarin Glucuronate [periplasm]. S-4-Hydroxywarfarin Glucuronate diffusion extracellular to periplasm, no gene assigned.
- S-4-Hydroxywarfarin Glucuronate [periplasm] + H+ [periplasm] -> S-4-Hydroxywarfarin Glucuronate [cytosol] + H+ [cytosol]. Glucuronate transport in via proton symport S-4-Hydroxywarfarin Glucuronate, periplasmatic, no gene assigned.
- S-4-Hydroxywarfarin [cytosol] -> S-4-Hydroxywarfarin [periplasm]. beta-glucuronidase reaction product export S-4-Hydroxywarfarin, periplasmatic, no gene assigned.
- S-4-Hydroxywarfarin [extracellular space] <-> S-4-Hydroxywarfarin [periplasm]. S-4-Hydroxywarfarin diffusion extracellular to periplasm, no gene assigned.
- S-6-Hydroxywarfarin Glucuronate [extracellular space] <-> S-6-Hydroxywarfarin Glucuronate [periplasm]. S-6-Hydroxywarfarin Glucuronate diffusion extracellular to periplasm, no gene assigned.
- S-6-Hydroxywarfarin Glucuronate [periplasm] + H+ [periplasm] -> S-6-Hydroxywarfarin Glucuronate [cytosol] + H+ [cytosol]. Glucuronate transport in via proton symport S-6-Hydroxywarfarin Glucuronate, periplasmatic, no gene assigned.
- S-6-Hydroxywarfarin [cytosol] -> S-6-Hydroxywarfarin [periplasm]. beta-glucuronidase reaction product export S-6-Hydroxywarfarin, periplasmatic, no gene assigned.
- S-6-Hydroxywarfarin [extracellular space] <-> S-6-Hydroxywarfarin [periplasm]. S-6-Hydroxywarfarin diffusion extracellular to periplasm, no gene assigned.
- D-Tagaturonate [extracellular space] <-> D-Tagaturonate [periplasm]. D-Tagaturonate diffusion extracellular to periplasm, no gene assigned.
- ATP [cytosol] + H2O [cytosol] + D-Tagaturonate [periplasm] -> ADP [cytosol] + H+ [cytosol] + phosphate [cytosol] + D-Tagaturonate [cytosol]. D-Tagaturonate transport via ABC system, periplasmatic, no gene assigned.
- N-(2-Methyl-3-Chlorophenyl)-Anthranilic Acid [extracellular space] <-> N-(2-Methyl-3-Chlorophenyl)-Anthranilic Acid [periplasm]. N-(2-Methyl-3-Chlorophenyl)-Anthranilic Acid diffusion extracellular to periplasm, no gene assigned.
- H+ [periplasm] + N-(2-Methyl-3-Chlorophenyl)-Anthranilic Acid [periplasm] -> H+ [cytosol] + N-(2-Methyl-3-Chlorophenyl)-Anthranilic Acid [cytosol]. Glucuronate transport in via proton symport N-(2-Methyl-3-Chlorophenyl)-Anthranilic Acid, periplasmatic, no gene assigned.
- Taurine [extracellular space] <-> Taurine [periplasm]. Taurine diffusion extracellular to periplasm, no gene assigned.
- ATP [cytosol] + H2O [cytosol] + Taurine [periplasm] -> ADP [cytosol] + H+ [cytosol] + phosphate [cytosol] + Taurine [cytosol]. taurine transport via ABC system, periplasmatic (EC 3.6.3.36), no gene assigned.
- taurocholate [extracellular space] <-> taurocholate [periplasm]. Taurocholate diffusion extracellular to periplasm, no gene assigned.
- taurochenodeoxycholate [extracellular space] <-> taurochenodeoxycholate [periplasm]. taurochenodeoxycholate diffusion extracellular to periplasm, no gene assigned.
- Taurodeoxycholic acid [extracellular space] <-> Taurodeoxycholic acid [periplasm]. Taurodeoxycholic acid diffusion extracellular to periplasm, no gene assigned.
- Troglitazone Glucuronide [extracellular space] <-> Troglitazone Glucuronide [periplasm]. Troglitazone Glucuronide diffusion extracellular to periplasm, no gene assigned.
- H+ [periplasm] + Troglitazone Glucuronide [periplasm] -> H+ [cytosol] + Troglitazone Glucuronide [cytosol]. Glucuronate transport in via proton symport Troglitazone Glucuronide, periplasmatic, no gene assigned.
- Troglitazone [cytosol] -> Troglitazone [periplasm]. beta-glucuronidase reaction product export Troglitazone, periplasmatic, no gene assigned.
- Troglitazone [extracellular space] <-> Troglitazone [periplasm]. Troglitazone diffusion extracellular to periplasm, no gene assigned.
- 5,6,7,8-Tetrahydrofolate [cytosol] -> 5,6,7,8-Tetrahydrofolate [periplasm]. Tetrahydrofolate secretion, periplasmatic, no gene assigned.
- 5,6,7,8-Tetrahydrofolate [extracellular space] <-> 5,6,7,8-Tetrahydrofolate [periplasm]. 5,6,7,8-Tetrahydrofolate diffusion extracellular to periplasm, no gene assigned.
- Thiamin [extracellular space] <-> Thiamin [periplasm]. Thiamin diffusion extracellular to periplasm, no gene assigned.
- ATP [cytosol] + H2O [cytosol] + Thiamin [periplasm] -> ADP [cytosol] + H+ [cytosol] + phosphate [cytosol] + Thiamin [cytosol]. thiamine transport via ABC system, periplasmatic, no gene assigned.
- Thiamin [cytosol] -> Thiamin [periplasm]. Thiamine export via diffusion, periplasmatic, no gene assigned.
- L-threonine [extracellular space] <-> L-threonine [periplasm]. L-threonine diffusion extracellular to periplasm, no gene assigned.
- H+ [periplasm] + L-threonine [periplasm] <-> H+ [cytosol] + L-threonine [cytosol]. L-threonine reversible transport via proton symport, periplasmatic, no gene assigned.
- thiomethyl-sulphoxide-conjugate-acetaminophen [cytosol] -> thiomethyl-sulphoxide-conjugate-acetaminophen [periplasm]. beta-glucuronidase reaction product export thiomethyl-sulphoxide-conjugate-acetaminophen, periplasmatic, no gene assigned.
- thiomethyl-sulphoxide-conjugate-acetaminophen [extracellular space] <-> thiomethyl-sulphoxide-conjugate-acetaminophen [periplasm]. thiomethyl-sulphoxide-conjugate-acetaminophen diffusion extracellular to periplasm, no gene assigned.
- Thymidine [extracellular space] <-> Thymidine [periplasm]. Thymidine diffusion extracellular to periplasm, no gene assigned.
- H+ [periplasm] + Thymidine [periplasm] <-> H+ [cytosol] + Thymidine [cytosol]. Thymidine Transport in via Proton Symport Reversible, periplasmatic, no gene assigned.
- Sodium [periplasm] + Thymidine [periplasm] -> Sodium [cytosol] + Thymidine [cytosol]. Thymidine Transport in via Sodium Symport, periplasmatic, no gene assigned.
- Tolfenamic Acid 1A [cytosol] -> Tolfenamic Acid 1A [periplasm]. beta-glucuronidase reaction product export Tolfenamic Acid 1A, periplasmatic, no gene assigned.
- Tolfenamic Acid 1A [extracellular space] <-> Tolfenamic Acid 1A [periplasm]. Tolfenamic Acid 1A diffusion extracellular to periplasm, no gene assigned.
- Tolfenamic Acid 1B [cytosol] -> Tolfenamic Acid 1B [periplasm]. beta-glucuronidase reaction product export Tolfenamic Acid 1B, periplasmatic, no gene assigned.
- Tolfenamic Acid 1B [extracellular space] <-> Tolfenamic Acid 1B [periplasm]. Tolfenamic Acid 1B diffusion extracellular to periplasm, no gene assigned.
- Tolfenamic Acid 1X [cytosol] -> Tolfenamic Acid 1X [periplasm]. beta-glucuronidase reaction product export Tolfenamic Acid 1X, periplasmatic, no gene assigned.
- Tolfenamic Acid 1X [extracellular space] <-> Tolfenamic Acid 1X [periplasm]. Tolfenamic Acid 1X diffusion extracellular to periplasm, no gene assigned.
- Tolfenamic Acid 2A [cytosol] -> Tolfenamic Acid 2A [periplasm]. beta-glucuronidase reaction product export Tolfenamic Acid 2A, periplasmatic, no gene assigned.
- Tolfenamic Acid 2A [extracellular space] <-> Tolfenamic Acid 2A [periplasm]. Tolfenamic Acid 2A diffusion extracellular to periplasm, no gene assigned.
- Tolfenamic Acid 2 [cytosol] -> Tolfenamic Acid 2 [periplasm]. beta-glucuronidase reaction product export Tolfenamic Acid 2, periplasmatic, no gene assigned.
- Tolfenamic Acid 2 [extracellular space] <-> Tolfenamic Acid 2 [periplasm]. Tolfenamic Acid 2 diffusion extracellular to periplasm, no gene assigned.
- Tolfenamic Acid 3 [cytosol] -> Tolfenamic Acid 3 [periplasm]. beta-glucuronidase reaction product export Tolfenamic Acid 3, periplasmatic, no gene assigned.
- Tolfenamic Acid 3 [extracellular space] <-> Tolfenamic Acid 3 [periplasm]. Tolfenamic Acid 3 diffusion extracellular to periplasm, no gene assigned.
- Tolfenamic Acid 4 [cytosol] -> Tolfenamic Acid 4 [periplasm]. beta-glucuronidase reaction product export Tolfenamic Acid 4, periplasmatic, no gene assigned.
- Tolfenamic Acid 4 [extracellular space] <-> Tolfenamic Acid 4 [periplasm]. Tolfenamic Acid 4 diffusion extracellular to periplasm, no gene assigned.
- N-(2-Hydroxymethyl-3-Chlorophenyl)-Anthranilic Acid [extracellular space] <-> N-(2-Hydroxymethyl-3-Chlorophenyl)-Anthranilic Acid [periplasm]. N-(2-Hydroxymethyl-3-Chlorophenyl)-Anthranilic Acid  diffusion extracellular to periplasm, no gene assigned.
- H+ [periplasm] + N-(2-Hydroxymethyl-3-Chlorophenyl)-Anthranilic Acid [periplasm] -> H+ [cytosol] + N-(2-Hydroxymethyl-3-Chlorophenyl)-Anthranilic Acid [cytosol]. Glucuronate transport in via proton symport N-(2-Hydroxymethyl-3-Chlorophenyl)-Anthranilic Acid, periplasmatic, no gene assigned.
- N-(2-Hydroxymethyl-3-Chloro-4-Hydroxyphenyl)-Anthranilic Acid [extracellular space] <-> N-(2-Hydroxymethyl-3-Chloro-4-Hydroxyphenyl)-Anthranilic Acid [periplasm]. N-(2-Hydroxymethyl-3-Chloro-4-Hydroxyphenyl)-Anthranilic Acid  diffusion extracellular to periplasm, no gene assigned.
- H+ [periplasm] + N-(2-Hydroxymethyl-3-Chloro-4-Hydroxyphenyl)-Anthranilic Acid [periplasm] -> H+ [cytosol] + N-(2-Hydroxymethyl-3-Chloro-4-Hydroxyphenyl)-Anthranilic Acid [cytosol]. Glucuronate transport in via proton symport N-(2-Hydroxymethyl-3-Chloro-4-Hydroxyphenyl)-Anthranilic Acid, periplasmatic, no gene assigned.
- N-(2-Formyl-3-Chlorophenyl) Anthranilic Acid [extracellular space] <-> N-(2-Formyl-3-Chlorophenyl) Anthranilic Acid [periplasm]. N-(2-Formyl-3-Chlorophenyl) Anthranilic Acid  diffusion extracellular to periplasm, no gene assigned.
- H+ [periplasm] + N-(2-Formyl-3-Chlorophenyl) Anthranilic Acid [periplasm] -> H+ [cytosol] + N-(2-Formyl-3-Chlorophenyl) Anthranilic Acid [cytosol]. Glucuronate transport in via proton symport N-(2-Formyl-3-Chlorophenyl) Anthranilic Acid, periplasmatic, no gene assigned.
- Tolfenamic Acid M4A [extracellular space] <-> Tolfenamic Acid M4A [periplasm]. Tolfenamic Acid M4A diffusion extracellular to periplasm, no gene assigned.
- H+ [periplasm] + Tolfenamic Acid M4A [periplasm] -> H+ [cytosol] + Tolfenamic Acid M4A [cytosol]. Glucuronate transport in via proton symport Tolfenamic Acid M4A, periplasmatic, no gene assigned.
- N-(2-Methyl-3- Chloro-4-Hydroxyphenyl)-Anthranilic Acid [extracellular space] <-> N-(2-Methyl-3- Chloro-4-Hydroxyphenyl)-Anthranilic Acid [periplasm]. N-(2-Methyl-3- Chloro-4-Hydroxyphenyl)-Anthranilic Acid  diffusion extracellular to periplasm, no gene assigned.
- H+ [periplasm] + N-(2-Methyl-3- Chloro-4-Hydroxyphenyl)-Anthranilic Acid [periplasm] -> H+ [cytosol] + N-(2-Methyl-3- Chloro-4-Hydroxyphenyl)-Anthranilic Acid [cytosol]. Glucuronate transport in via proton symport N-(2-Methyl-3- Chloro-4-Hydroxyphenyl)-Anthranilic Acid, periplasmatic, no gene assigned.
- Tolfenamic Acid M5A [extracellular space] <-> Tolfenamic Acid M5A [periplasm]. Tolfenamic Acid M5A diffusion extracellular to periplasm, no gene assigned.
- H+ [periplasm] + Tolfenamic Acid M5A [periplasm] -> H+ [cytosol] + Tolfenamic Acid M5A [cytosol]. Glucuronate transport in via proton symport Tolfenamic Acid M5A, periplasmatic, no gene assigned.
- Tolfenamic Acid M5B [extracellular space] <-> Tolfenamic Acid M5B [periplasm]. Tolfenamic Acid M5B diffusion extracellular to periplasm, no gene assigned.
- H+ [periplasm] + Tolfenamic Acid M5B [periplasm] -> H+ [cytosol] + Tolfenamic Acid M5B [cytosol]. Glucuronate transport in via proton symport Tolfenamic Acid M5B, periplasmatic, no gene assigned.
- N-(2-Methyl-3-Chloro-5-Hydroxyphenyl)-Anthranilic Acid [extracellular space] <-> N-(2-Methyl-3-Chloro-5-Hydroxyphenyl)-Anthranilic Acid [periplasm]. N-(2-Methyl-3-Chloro-5-Hydroxyphenyl)-Anthranilic Acid  diffusion extracellular to periplasm, no gene assigned.
- H+ [periplasm] + N-(2-Methyl-3-Chloro-5-Hydroxyphenyl)-Anthranilic Acid [periplasm] -> H+ [cytosol] + N-(2-Methyl-3-Chloro-5-Hydroxyphenyl)-Anthranilic Acid [cytosol]. Glucuronate transport in via proton symport N-(2-Methyl-3-Chloro-5-Hydroxyphenyl)-Anthranilic Acid, periplasmatic, no gene assigned.
- N-(2-Methyl-3-Chloro-5-Hydroxyphenyl)-Anthranilic Acid [cytosol] -> N-(2-Methyl-3-Chloro-5-Hydroxyphenyl)-Anthranilic Acid [periplasm]. beta-glucuronidase reaction product export N-(2-Methyl-3-Chloro-5-Hydroxyphenyl)-Anthranilic Acid, periplasmatic, no gene assigned.
- N-(2-Carboxy-3-Chlorophenyl)-Anthranilic Acid [extracellular space] <-> N-(2-Carboxy-3-Chlorophenyl)-Anthranilic Acid [periplasm]. N-(2-Carboxy-3-Chlorophenyl)-Anthranilic Acid  diffusion extracellular to periplasm, no gene assigned.
- H+ [periplasm] + N-(2-Carboxy-3-Chlorophenyl)-Anthranilic Acid [periplasm] -> H+ [cytosol] + N-(2-Carboxy-3-Chlorophenyl)-Anthranilic Acid [cytosol]. Glucuronate transport in via proton symport N-(2-Carboxy-3-Chlorophenyl)-Anthranilic Acid, periplasmatic, no gene assigned.
- N-(2-Methyl-3-Chloro-4-Metoxyphenyl)-Anthranilic Acid [extracellular space] <-> N-(2-Methyl-3-Chloro-4-Metoxyphenyl)-Anthranilic Acid [periplasm]. N-(2-Methyl-3-Chloro-4-Metoxyphenyl)-Anthranilic Acid  diffusion extracellular to periplasm, no gene assigned.
- H+ [periplasm] + N-(2-Methyl-3-Chloro-4-Metoxyphenyl)-Anthranilic Acid [periplasm] -> H+ [cytosol] + N-(2-Methyl-3-Chloro-4-Metoxyphenyl)-Anthranilic Acid [cytosol]. Glucuronate transport in via proton symport N-(2-Methyl-3-Chloro-4-Metoxyphenyl)-Anthranilic Acid, periplasmatic, no gene assigned.
- Tolfenamic Acid [cytosol] -> Tolfenamic Acid [periplasm]. beta-glucuronidase reaction product export Tolfenamic Acid, periplasmatic, no gene assigned.
- Tolfenamic Acid [extracellular space] <-> Tolfenamic Acid [periplasm]. Tolfenamic Acid diffusion extracellular to periplasm, no gene assigned.
- Telmisartan Glucuronide [extracellular space] <-> Telmisartan Glucuronide [periplasm]. Telmisartan Glucuronide diffusion extracellular to periplasm, no gene assigned.
- H+ [periplasm] + Telmisartan Glucuronide [periplasm] -> H+ [cytosol] + Telmisartan Glucuronide [cytosol]. Glucuronate transport in via proton symport Telmisartan Glucuronide, periplasmatic, no gene assigned.
- Telmisartan [cytosol] -> Telmisartan [periplasm]. beta-glucuronidase reaction product export Telmisartan, periplasmatic, no gene assigned.
- Telmisartan [extracellular space] <-> Telmisartan [periplasm]. Telmisartan diffusion extracellular to periplasm, no gene assigned.
- thiomethyl-conjugate-acetaminophen [cytosol] -> thiomethyl-conjugate-acetaminophen [periplasm]. beta-glucuronidase reaction product export thiomethyl-conjugate-acetaminophen, periplasmatic, no gene assigned.
- thiomethyl-conjugate-acetaminophen [extracellular space] <-> thiomethyl-conjugate-acetaminophen [periplasm]. thiomethyl-conjugate-acetaminophen diffusion extracellular to periplasm, no gene assigned.
- Trimethylamine N-oxide [extracellular space] <-> Trimethylamine N-oxide [periplasm]. Trimethylamine N-oxide diffusion extracellular to periplasm, no gene assigned.
- trimethylamine [extracellular space] <-> trimethylamine [periplasm]. trimethylamine diffusion extracellular to periplasm, no gene assigned.
- Tolcapone N-Acetyl Amino Glucuronide [extracellular space] <-> Tolcapone N-Acetyl Amino Glucuronide [periplasm]. Tolcapone N-Acetyl Amino Glucuronide diffusion extracellular to periplasm, no gene assigned.
- H+ [periplasm] + Tolcapone N-Acetyl Amino Glucuronide [periplasm] -> H+ [cytosol] + Tolcapone N-Acetyl Amino Glucuronide [cytosol]. Glucuronate transport in via proton symport Tolcapone N-Acetyl Amino Glucuronide, periplasmatic, no gene assigned.
- Tolcapone N-Acetyl Amino Metabolite [cytosol] -> Tolcapone N-Acetyl Amino Metabolite [periplasm]. beta-glucuronidase reaction product export Tolcapone N-Acetyl Amino Metabolite, periplasmatic, no gene assigned.
- Tolcapone N-Acetyl Amino Metabolite [extracellular space] <-> Tolcapone N-Acetyl Amino Metabolite [periplasm]. Tolcapone N-Acetyl Amino Metabolite diffusion extracellular to periplasm, no gene assigned.
- Tolcapone Amine Glucuronide [extracellular space] <-> Tolcapone Amine Glucuronide [periplasm]. Tolcapone Amine Glucuronide diffusion extracellular to periplasm, no gene assigned.
- H+ [periplasm] + Tolcapone Amine Glucuronide [periplasm] -> H+ [cytosol] + Tolcapone Amine Glucuronide [cytosol]. Glucuronate transport in via proton symport Tolcapone Amine Glucuronide, periplasmatic, no gene assigned.
- Tolcapone Amine Derivative [cytosol] -> Tolcapone Amine Derivative [periplasm]. beta-glucuronidase reaction product export Tolcapone Amine Derivative, periplasmatic, no gene assigned.
- Tolcapone Amine Derivative [extracellular space] <-> Tolcapone Amine Derivative [periplasm]. Tolcapone Amine Derivative diffusion extracellular to periplasm, no gene assigned.
- Tolcapone 3-Beta-D-Glucuronide [extracellular space] <-> Tolcapone 3-Beta-D-Glucuronide [periplasm]. Tolcapone 3-Beta-D-Glucuronide diffusion extracellular to periplasm, no gene assigned.
- H+ [periplasm] + Tolcapone 3-Beta-D-Glucuronide [periplasm] -> H+ [cytosol] + Tolcapone 3-Beta-D-Glucuronide [cytosol]. Glucuronate transport in via proton symport Tolcapone 3-Beta-D-Glucuronide, periplasmatic, no gene assigned.
- Tolcapone [cytosol] -> Tolcapone [periplasm]. beta-glucuronidase reaction product export Tolcapone?Ñ?è, periplasmatic, no gene assigned.
- Tolcapone [extracellular space] <-> Tolcapone [periplasm]. Tolcapone?Ñ?è diffusion extracellular to periplasm, no gene assigned.
- Tempol Hydroxylamine [cytosol] -> Tempol Hydroxylamine [periplasm]. beta-glucuronidase reaction product export Tempol Hydroxylamine, periplasmatic, no gene assigned.
- Tempol Hydroxylamine [extracellular space] <-> Tempol Hydroxylamine [periplasm]. Tempol Hydroxylamine diffusion extracellular to periplasm, no gene assigned.
- Tempol 1-O-Glucuronide And 4-O-Glucoside [extracellular space] <-> Tempol 1-O-Glucuronide And 4-O-Glucoside [periplasm]. Tempol 1-O-Glucuronide And 4-O-Glucoside diffusion extracellular to periplasm, no gene assigned.
- H+ [periplasm] + Tempol 1-O-Glucuronide And 4-O-Glucoside [periplasm] -> H+ [cytosol] + Tempol 1-O-Glucuronide And 4-O-Glucoside [cytosol]. Glucuronate transport in via proton symport Tempol 1-O-Glucuronide And 4-O-Glucoside, periplasmatic, no gene assigned.
- Tempol 4-O-Glucuronide [extracellular space] <-> Tempol 4-O-Glucuronide [periplasm]. Tempol 4-O-Glucuronide diffusion extracellular to periplasm, no gene assigned.
- H+ [periplasm] + Tempol 4-O-Glucuronide [periplasm] -> H+ [cytosol] + Tempol 4-O-Glucuronide [cytosol]. Glucuronate transport in via proton symport Tempol 4-O-Glucuronide, periplasmatic, no gene assigned.
- Tempol 4-O-Glucoside [cytosol] -> Tempol 4-O-Glucoside [periplasm]. beta-glucuronidase reaction product export Tempol 4-O-Glucoside, periplasmatic, no gene assigned.
- Tempol 4-O-Glucoside [extracellular space] <-> Tempol 4-O-Glucoside [periplasm]. Tempol 4-O-Glucoside diffusion extracellular to periplasm, no gene assigned.
- Trehalose [extracellular space] <-> Trehalose [periplasm]. Trehalose diffusion extracellular to periplasm, no gene assigned.
- Phosphoenolpyruvate [cytosol] + Trehalose [periplasm] -> Pyruvate [cytosol] + alpha,alpha-Trehalose 6-phosphate [cytosol]. trehalose transport via PEP:Pyr PTS, periplasmatic (EC 2.7.1.69), no gene assigned.
- L-tryptophan [extracellular space] <-> L-tryptophan [periplasm]. L-tryptophan diffusion extracellular to periplasm, no gene assigned.
- H+ [periplasm] + L-tryptophan [periplasm] <-> H+ [cytosol] + L-tryptophan [cytosol]. L-tryptophan reversible transport via proton symport, periplasmatic, no gene assigned.
- thiomethyl-sulphoxide-acetaminophen-glucuronide [extracellular space] <-> thiomethyl-sulphoxide-acetaminophen-glucuronide [periplasm]. thiomethyl-sulphoxide-acetaminophen-glucuronide diffusion extracellular to periplasm, no gene assigned.
- H+ [periplasm] + thiomethyl-sulphoxide-acetaminophen-glucuronide [periplasm] -> H+ [cytosol] + thiomethyl-sulphoxide-acetaminophen-glucuronide [cytosol]. Glucuronate transport in via proton symport thiomethyl-sulphoxide-acetaminophen-glucuronide, periplasmatic, no gene assigned.
- thiosulfate(2-) [extracellular space] <-> thiosulfate(2-) [periplasm]. thiosulfate(2-) diffusion extracellular to periplasm, no gene assigned.
- ATP [cytosol] + H2O [cytosol] + thiosulfate(2-) [periplasm] -> ADP [cytosol] + H+ [cytosol] + phosphate [cytosol] + thiosulfate(2-) [cytosol]. thiosulfate transport via ABC system, periplasmatic (EC 3.6.3.25), no gene assigned.
- tetradecanoate (n-C14:0) [extracellular space] <-> tetradecanoate (n-C14:0) [periplasm]. tetradecanoate (n-C14:0) diffusion extracellular to periplasm, no gene assigned.
- H+ [periplasm] + tetradecanoate (n-C14:0) [periplasm] -> H+ [cytosol] + tetradecanoate (n-C14:0) [cytosol]. Tetradecanoate transport via proton symport, periplasmatic, no gene assigned.
- L-tyrosine [extracellular space] <-> L-tyrosine [periplasm]. L-tyrosine diffusion extracellular to periplasm, no gene assigned.
- H+ [periplasm] + L-tyrosine [periplasm] <-> H+ [cytosol] + L-tyrosine [cytosol]. L-tyrosine reversible transport via proton symport, periplasmatic, no gene assigned.
- uracil [extracellular space] <-> uracil [periplasm]. uracil diffusion extracellular to periplasm, no gene assigned.
- H+ [periplasm] + uracil [periplasm] -> H+ [cytosol] + uracil [cytosol]. uracil transport in via proton symport, periplasmatic, no gene assigned.
- Uridine [extracellular space] <-> Uridine [periplasm]. Uridine diffusion extracellular to periplasm, no gene assigned.
- H+ [periplasm] + Uridine [periplasm] <-> H+ [cytosol] + Uridine [cytosol]. Uridine Transport in via Proton Symport Reversible, periplasmatic, no gene assigned.
- Sodium [periplasm] + Uridine [periplasm] -> Sodium [cytosol] + Uridine [cytosol]. Uridine Transport in via Sodium Symport, periplasmatic, no gene assigned.
- L-valine [extracellular space] <-> L-valine [periplasm]. L-valine diffusion extracellular to periplasm, no gene assigned.
- ATP [cytosol] + H2O [cytosol] + L-valine [periplasm] -> ADP [cytosol] + H+ [cytosol] + phosphate [cytosol] + L-valine [cytosol]. L-valine transport via ABC system, periplasmatic, no gene assigned.
- H+ [periplasm] + L-valine [periplasm] <-> H+ [cytosol] + L-valine [cytosol]. L-valine reversible transport via proton symport, periplasmatic, no gene assigned.
- Xanthine [extracellular space] <-> Xanthine [periplasm]. Xanthine diffusion extracellular to periplasm, no gene assigned.
- H+ [periplasm] + Xanthine [periplasm] -> H+ [cytosol] + Xanthine [cytosol]. xanthine transport in via proton symport, periplasmatic, no gene assigned.
- aldehydo-D-xylose [extracellular space] <-> aldehydo-D-xylose [periplasm]. aldehydo-D-xylose diffusion extracellular to periplasm, no gene assigned.
- ATP [cytosol] + H2O [cytosol] + aldehydo-D-xylose [periplasm] -> ADP [cytosol] + H+ [cytosol] + phosphate [cytosol] + aldehydo-D-xylose [cytosol]. D-xylose transport via ABC system, periplasmatic, no gene assigned.
- aldehydo-D-xylose [periplasm] <-> aldehydo-D-xylose [cytosol]. D-Xylose Reversible Transport, periplasmatic, no gene assigned.
- Zinc [extracellular space] <-> Zinc [periplasm]. Zinc diffusion extracellular to periplasm, no gene assigned.
- ATP [cytosol] + H2O [cytosol] + Zinc [periplasm] -> ADP [cytosol] + H+ [cytosol] + phosphate [cytosol] + Zinc [cytosol]. zinc transport via ABC system, periplasmatic (EC 3.6.3.5), no gene assigned.

Subsystem: Transport, periplasmatic